Pathway: Biosynthesis of nucleotide sugars - Gottfriedia acidiceleris
KEGG pathway gaj01250
Organism: Gottfriedia acidiceleris (Prokaryotes > Bacteria > Bacilli > Gottfriedia)
The steps and any description are KEGG's general ones. This genome's genes are matched to them by orthology.
Class: Pathway map

[UDP-MurNAc biosynthesis, Fru-6P => UDP-MurNAc (module M00995, complete in this genome)]
Step 1: D-Fructose 6-phosphate => D-Glucosamine 6-phosphate. L-Glutamine + D-Fructose 6-phosphate <=> L-Glutamate + D-Glucosamine 6-phosphate (R00768, EC 2.6.1.16). Catalysed by glutamine---fructose-6-phosphate transaminase (isomerizing): glmS (MY490_01030).
Step 2: D-Glucosamine 6-phosphate => alpha-D-Glucosamine 1-phosphate. alpha-D-Glucosamine 1-phosphate <=> D-Glucosamine 6-phosphate (R02060, EC 5.4.2.10). Catalysed by phosphoglucosamine mutase: glmM (MY490_01025).
Step 3: alpha-D-Glucosamine 1-phosphate => N-Acetyl-alpha-D-glucosamine 1-phosphate. Acetyl-CoA + alpha-D-Glucosamine 1-phosphate <=> CoA + N-Acetyl-alpha-D-glucosamine 1-phosphate (R05332, EC 2.3.1.157). Catalysed by bifunctional UDP-N-acetylglucosamine pyrophosphorylase / glucosamine-1-phosphate N-acetyltransferase: glmU (MY490_00305).
Step 4: N-Acetyl-alpha-D-glucosamine 1-phosphate => UDP-N-acetyl-alpha-D-glucosamine. UTP + N-Acetyl-alpha-D-glucosamine 1-phosphate <=> Diphosphate + UDP-N-acetyl-alpha-D-glucosamine (R00416, EC 2.7.7.23). Catalysed by bifunctional UDP-N-acetylglucosamine pyrophosphorylase / glucosamine-1-phosphate N-acetyltransferase: glmU.
Step 5: UDP-N-acetyl-alpha-D-glucosamine => UDP-N-acetyl-3-(1-carboxyvinyl)-D-glucosamine. Phosphoenolpyruvate + UDP-N-acetyl-alpha-D-glucosamine <=> UDP-N-acetyl-3-(1-carboxyvinyl)-D-glucosamine + Orthophosphate (R00660, EC 2.5.1.7). Catalysed by UDP-N-acetylglucosamine 1-carboxyvinyltransferase: murA (MY490_21090), MY490_21345.
Step 6: UDP-N-acetyl-3-(1-carboxyvinyl)-D-glucosamine => UDP-N-acetylmuramate. UDP-N-acetylmuramate + NAD+ <=> UDP-N-acetyl-3-(1-carboxyvinyl)-D-glucosamine + NADH + H+ (R03191, EC 1.3.1.98). Catalysed by UDP-N-acetylmuramate dehydrogenase: murB (MY490_15135). Alternatively: UDP-N-acetylmuramate + NADP+ <=> UDP-N-acetyl-3-(1-carboxyvinyl)-D-glucosamine + NADPH + H+ (R03192, EC 1.3.1.98). Catalysed by UDP-N-acetylmuramate dehydrogenase: murB.

[UDP-Glc biosynthesis, Glc => UDP-Glc (module M00549, complete in this genome)]
Step 1: alpha-D-Glucose => alpha-D-Glucose 6-phosphate. ATP + alpha-D-Glucose <=> ADP + alpha-D-Glucose 6-phosphate (R01786, EC 2.7.1.2). Catalysed by glucokinase: MY490_07535, MY490_21785.
Step 2: alpha-D-Glucose 6-phosphate => D-Glucose 1-phosphate. D-Glucose 1-phosphate <=> alpha-D-Glucose 6-phosphate (R00959, EC 5.4.2.2). Catalysed by phosphoglucomutase: MY490_18060.
Step 3: D-Glucose 1-phosphate => UDP-glucose. UTP + D-Glucose 1-phosphate <=> Diphosphate + UDP-glucose (R00289, EC 2.7.7.9). Catalysed by UTP--glucose-1-phosphate uridylyltransferase: galU (MY490_02360), galU (MY490_02395), galU (MY490_02495), galU (MY490_16105), galU (MY490_20945).

[UDP-Gal biosynthesis, Gal => UDP-Gal (module M00554, complete in this genome)]
Step 1: alpha-D-Galactose => alpha-D-Galactose 1-phosphate. ATP + alpha-D-Galactose <=> ADP + alpha-D-Galactose 1-phosphate (R01092, EC 2.7.1.6). Catalysed by galactokinase: MY490_04235.
Step 2: alpha-D-Galactose 1-phosphate => UDP-alpha-D-galactose. UDP-glucose + alpha-D-Galactose 1-phosphate <=> D-Glucose 1-phosphate + UDP-alpha-D-galactose (R00955, EC 2.7.7.12). Catalysed by UDPglucose--hexose-1-phosphate uridylyltransferase: galT (MY490_04245).

[UDP-GlcA/GalA biosynthesis, UDP-Glc => UDP-GlcA => UDP-GalA (module M00999, complete in this genome)]
Step 1: UDP-glucose => UDP-glucuronate. UDP-glucose + H2O + 2 NAD+ <=> UDP-glucuronate + 2 NADH + 2 H+ (R00286, EC 1.1.1.22). Catalysed by UDPglucose 6-dehydrogenase: MY490_16100, MY490_21060.
Step 2: UDP-glucuronate <=> UDP-D-galacturonate (R01385, EC 5.1.3.6). Catalysed by UDP-glucuronate 4-epimerase: MY490_16120.

[UDP-ManNAcA biosynthesis, UDP-GlcNAc => UDP-ManNAcA (module M01014, complete in this genome)]
Step 1: UDP-N-acetyl-alpha-D-glucosamine <=> UDP-N-acetyl-D-mannosamine (R00420, EC 5.1.3.14). Catalysed by UDP-N-acetylglucosamine 2-epimerase (non-hydrolysing): wecB (MY490_02490).
Step 2: UDP-N-acetyl-D-mannosamine => UDP-N-acetyl-D-mannosaminouronate. UDP-N-acetyl-D-mannosamine + 2 NAD+ + H2O <=> UDP-N-acetyl-D-mannosaminouronate + 2 NADH + 2 H+ (R03317, EC 1.1.1.336). Catalysed by UDP-N-acetyl-D-mannosaminuronic acid dehydrogenase: MY490_02540.

[dTDP-L-Rha biosynthesis, Glc-1P => dTDP-L-Rha (module M00793, partly present)]
Step 1: D-Glucose 1-phosphate => dTDP-glucose. dTTP + D-Glucose 1-phosphate <=> Diphosphate + dTDP-glucose (R02328, EC 2.7.7.24). Catalysed by glucose-1-phosphate thymidylyltransferase: rfbA (MY490_02455).
Step 2: dTDP-glucose => dTDP-4-oxo-6-deoxy-D-glucose. Reaction R06513. No gene is listed for this step.
Step 3: dTDP-4-oxo-6-deoxy-D-glucose <=> dTDP-4-dehydro-beta-L-rhamnose (R06514, EC 5.1.3.13). Catalysed by dTDP-4-dehydrorhamnose 3,5-epimerase: rfbC (MY490_02460).
Step 4: dTDP-4-dehydro-beta-L-rhamnose => dTDP-L-rhamnose. dTDP-L-rhamnose + NADP+ <=> dTDP-4-dehydro-beta-L-rhamnose + NADPH + H+ (R02777, EC 1.1.1.133). Catalysed by dTDP-4-dehydrorhamnose reductase: rfbD (MY490_02465).

[GDP-Man biosynthesis, Fru-6P => GDP-Man (module M01000, partly present)]
Step 1: D-Fructose 6-phosphate <=> D-Mannose 6-phosphate. D-Mannose 6-phosphate <=> D-Fructose 6-phosphate (R00772, EC 5.3.1.8). Catalysed by mannose-6-phosphate isomerase: manA (MY490_07025).
Step 2: D-Mannose 6-phosphate => D-Mannose 1-phosphate. Reaction R01818. No gene is listed for this step.
Step 3: D-Mannose 1-phosphate => GDP-mannose. GTP + D-Mannose 1-phosphate <=> Diphosphate + GDP-mannose (R00885, EC 2.7.7.13). Catalysed by mannose-1-phosphate guanylyltransferase: MY490_07505.

[Further reactions]
  UDP-N-acetyl-alpha-D-glucosamine => UDP-2-acetamido-4-dehydro-2,6-dideoxyglucose. UDP-N-acetyl-alpha-D-glucosamine <=> UDP-2-acetamido-4-dehydro-2,6-dideoxyglucose + H2O (R10266, EC 4.2.1.135). Catalysed by UDP-N-acetylglucosamine 4,6-dehydratase: MY490_02400, MY490_20950.
  3-Deoxy-D-manno-octulosonate => CMP-3-deoxy-D-manno-octulosonate. CTP + 3-Deoxy-D-manno-octulosonate <=> Diphosphate + CMP-3-deoxy-D-manno-octulosonate (R03351, EC 2.7.7.38). Catalysed by 3-deoxy-manno-octulosonate cytidylyltransferase (CMP-KDO synthetase): MY490_20830.
  1,6-Anhydro-N-acetyl-beta-muramate => N-Acetylmuramic acid 6-phosphate. ATP + 1,6-Anhydro-N-acetyl-beta-muramate + H2O <=> ADP + N-Acetylmuramic acid 6-phosphate (R12755, EC 2.7.1.170). Catalysed by anhydro-N-acetylmuramic acid kinase: anmK (MY490_02980).
  UDP-glucose <=> UDP-alpha-D-galactose (R00291, EC 5.1.3.2). Catalysed by UDP-glucose 4-epimerase: galE (MY490_02445), MY490_02500, galE (MY490_04240), galE (MY490_20920).
  D-Glucose 1-phosphate => ADP-glucose. ATP + D-Glucose 1-phosphate <=> Diphosphate + ADP-glucose (R00948, EC 2.7.7.27). Catalysed by glucose-1-phosphate adenylyltransferase: MY490_03510, MY490_03515.
  alpha-D-Glucose 6-phosphate <=> D-Fructose 6-phosphate (R13199, EC 5.3.1.9). Catalysed by glucose-6-phosphate isomerase: MY490_19250.
  D-Fructose => D-Fructose 6-phosphate. ATP + D-Fructose <=> ADP + D-Fructose 6-phosphate (R00760, EC 2.7.1.4). Catalysed by fructokinase: MY490_07020.

[Modules complete in this genome]
  UDP-Glc biosynthesis, Glc => UDP-Glc (M00549)
  UDP-Gal biosynthesis, Gal => UDP-Gal (M00554)
  UDP-GlcNAc biosynthesis, prokaryotes, Fru-6P => UDP-GlcNAc (M00909)
  UDP-MurNAc biosynthesis, Fru-6P => UDP-MurNAc (M00995)
  UDP-GlcA/GalA biosynthesis, UDP-Glc => UDP-GlcA => UDP-GalA (M00999)
  UDP-ManNAcA biosynthesis, UDP-GlcNAc => UDP-ManNAcA (M01014)
